Pathway: Biosynthesis of cofactors - Infirmifilum lucidum
KEGG pathway thel01240
Organism: Infirmifilum lucidum (Prokaryotes > Archaea > Thermoproteota > Infirmifilum)
Genes are placed on KEGG's reference pathway by orthology. The organism may not use every step.
Only part of this genome's gene assignments is listed here.
Class: Pathway map

Molybdenum cofactor biosynthesis, GTP => molybdenum cofactor (module M00880, complete in this genome)
(1) GTP => (8S)-3',8-Cyclo-7,8-dihydroguanosine 5'-triphosphate. GTP + S-Adenosyl-L-methionine + Reduced acceptor <=> (8S)-3',8-Cyclo-7,8-dihydroguanosine 5'-triphosphate + 5'-Deoxyadenosine + L-Methionine + Acceptor (R09394, EC 4.1.99.22). Catalysed by GTP 3',8-cyclase: moaA (IG193_04560).
(2) (8S)-3',8-Cyclo-7,8-dihydroguanosine 5'-triphosphate => Precursor Z. (8S)-3',8-Cyclo-7,8-dihydroguanosine 5'-triphosphate + H2O <=> Precursor Z + Diphosphate (R11372, EC 4.6.1.17). Catalysed by cyclic pyranopterin monophosphate synthase: moaC (IG193_06000).
(3) Precursor Z => Molybdopterin. Precursor Z + 2 Thiocarboxy-[sulfur-carrier protein] <=> Molybdopterin + 2 Sulfur-carrier protein (R09395, EC 2.8.1.12). Catalysed by MoaE-MoaD fusion protein: IG193_05995.
(4) Molybdopterin => Adenylated molybdopterin. ATP + Molybdopterin <=> Diphosphate + Adenylated molybdopterin (R09726, EC 2.7.7.75). Catalysed by molybdopterin adenylyltransferase: IG193_06005.
(5) Adenylated molybdopterin => Molybdoenzyme molybdenum cofactor. Adenylated molybdopterin + Molybdate <=> Molybdoenzyme molybdenum cofactor + AMP + H2O (R09735, EC 2.10.1.1). Catalysed by molybdopterin molybdotransferase: IG193_02485, IG193_02490.

De novo pyrimidine biosynthesis, glutamine (+ PRPP) => UMP (module M00051, partly present)
(1) L-Glutamine => Carbamoyl phosphate. Reaction R00575.
(2) Carbamoyl phosphate => N-Carbamoyl-L-aspartate. Carbamoyl phosphate + L-Aspartate <=> Orthophosphate + N-Carbamoyl-L-aspartate (R01397, EC 2.1.3.2). Catalysed by aspartate carbamoyltransferase catalytic subunit: pyrB (IG193_01500).
(3) N-Carbamoyl-L-aspartate => (S)-Dihydroorotate. (S)-Dihydroorotate + H2O <=> N-Carbamoyl-L-aspartate (R01993, EC 3.5.2.3). Catalysed by dihydroorotase: IG193_01645.
(4) (S)-Dihydroorotate => Orotate. (S)-Dihydroorotate + NAD+ <=> Orotate + H+ + NADH (R01869, EC 1.3.1.14). Catalysed by dihydroorotate dehydrogenase electron transfer subunit: IG193_01490; dihydroorotate dehydrogenase (NAD+) catalytic subunit: IG193_01650.
(5) Orotate + 5-Phospho-alpha-D-ribose 1-diphosphate => Orotidine 5'-phosphate. Orotidine 5'-phosphate + Diphosphate <=> Orotate + 5-Phospho-alpha-D-ribose 1-diphosphate (R01870, EC 2.4.2.10). Catalysed by orotate phosphoribosyltransferase: IG193_01505.
(6) Orotidine 5'-phosphate => UMP. Orotidine 5'-phosphate <=> UMP + CO2 (R00965, EC 4.1.1.23). Catalysed by orotidine-5'-phosphate decarboxylase: IG193_01510.

NAD biosynthesis, aspartate => quinolinate => NAD (module M00115, partly present)
(1) L-Aspartate => Iminoaspartate. L-Aspartate + NAD+ <=> Iminoaspartate + NADH + H+ (R07410, EC 1.4.1.21). Catalysed by aspartate dehydrogenase: nadX (IG193_08095). Alternatively: L-Aspartate + NADP+ <=> Iminoaspartate + NADPH + H+ (R07407, EC 1.4.1.21). Catalysed by aspartate dehydrogenase: nadX.
(2) Iminoaspartate => Quinolinate. Quinolinate + 2 H2O + Orthophosphate <=> Iminoaspartate + Glycerone phosphate (R04292, EC 2.5.1.72). Catalysed by quinolinate synthase: nadA (IG193_08085).
(3) Quinolinate => Nicotinate D-ribonucleotide. Nicotinate D-ribonucleotide + Diphosphate + CO2 <=> Quinolinate + 5-Phospho-alpha-D-ribose 1-diphosphate (R03348, EC 2.4.2.19). Catalysed by nicotinate-nucleotide pyrophosphorylase (carboxylating): nadC (IG193_08090).
(4) Nicotinate D-ribonucleotide => Deamino-NAD+. Reaction R03005.
(5) Deamino-NAD+ => NAD+. ATP + Deamino-NAD+ + Ammonia <=> AMP + Diphosphate + NAD+ (R00189, EC 6.3.1.5). Catalysed by NAD+ synthase: IG193_02530.

Pyrimidine ribonucleotide biosynthesis, UMP => UDP/UTP,CDP/CTP (module M00052, partly present)
(1) UMP <=> UDP. ATP + UMP <=> ADP + UDP (R00158, EC 2.7.4.22). Catalysed by uridylate kinase: pyrH (IG193_05125).
(2) UDP <=> UTP. Reaction R00156.
(3) UTP => CTP. ATP + UTP + Ammonia <=> ADP + Orthophosphate + CTP (R00571, EC 6.3.4.2). Catalysed by CTP synthase: IG193_01660. Alternatively: ATP + UTP + L-Glutamine + H2O <=> ADP + Orthophosphate + CTP + L-Glutamate (R00573, EC 6.3.4.2). Catalysed by CTP synthase: IG193_01660.
(4) CTP <=> CDP. Reaction R00570.

Thiamine biosynthesis, archaea, AIR (+ NAD+) => TMP/TPP (module M00896, partly present)
(1) Glycine + NAD+ => ADP-5-ethyl-4-methylthiazole-2-carboxylate. Reaction R12026.
(2) ADP-5-ethyl-4-methylthiazole-2-carboxylate => 2-(2-Carboxy-4-methylthiazol-5-yl)ethyl phosphate. Reaction R10711.
(3) New starting compound: Aminoimidazole ribotide => 4-Amino-2-methyl-5-(phosphooxymethyl)pyrimidine. Reaction R03472.
(4) 4-Amino-2-methyl-5-(phosphooxymethyl)pyrimidine => 4-Amino-5-hydroxymethyl-2-methylpyrimidine diphosphate. ATP + 4-Amino-2-methyl-5-(phosphooxymethyl)pyrimidine <=> ADP + 4-Amino-5-hydroxymethyl-2-methylpyrimidine diphosphate (R04509, EC 2.7.4.7). Catalysed by hydroxymethylpyrimidine kinase / phosphomethylpyrimidine kinase / thiamine-phosphate diphosphorylase: IG193_08165.
(5) 4-Amino-5-hydroxymethyl-2-methylpyrimidine diphosphate + 2-(2-Carboxy-4-methylthiazol-5-yl)ethyl phosphate => Thiamin monophosphate. 4-Amino-5-hydroxymethyl-2-methylpyrimidine diphosphate + 2-(2-Carboxy-4-methylthiazol-5-yl)ethyl phosphate <=> Thiamin monophosphate + Diphosphate + CO2 (R10712, EC 2.5.1.3). Catalysed by hydroxymethylpyrimidine kinase / phosphomethylpyrimidine kinase / thiamine-phosphate diphosphorylase: IG193_08165.
(6) Thiamin monophosphate => Thiamin diphosphate. ATP + Thiamin monophosphate <=> ADP + Thiamin diphosphate (R00617, EC 2.7.4.16). Catalysed by thiamine-monophosphate kinase: IG193_04680.

Further reactions
* (1R,6R)-6-Hydroxy-2-succinylcyclohexa-2,4-diene-1-carboxylate => 2-Succinylbenzoate. 2-Succinylbenzoate + H2O <=> (1R,6R)-6-Hydroxy-2-succinylcyclohexa-2,4-diene-1-carboxylate (R04031, EC 4.2.1.113). Catalysed by o-succinylbenzoate synthase: menC (IG193_06370).
* L-Glutamate => L-Glutamyl-tRNA(Glu). tRNA(Glu) + L-Glutamate + ATP <=> L-Glutamyl-tRNA(Glu) + Diphosphate + AMP (R05578, EC 6.1.1.17). Catalysed by glutamyl-tRNA synthetase: IG193_03500.
* 3-Ketoglutaryl-[acp] methyl ester => 3-Hydroxyglutaryl-[acp] methyl ester. 3-Ketoglutaryl-[acp] methyl ester + NADPH + H+ <=> 3-Hydroxyglutaryl-[acp] methyl ester + NADP+ (R10116, EC 1.1.1.100). Catalysed by 3-oxoacyl-[acyl-carrier protein] reductase: IG193_08110.
* 3-Ketopimeloyl-[acp] methyl ester => 3-Hydroxypimeloyl-[acp] methyl ester. 3-Ketopimeloyl-[acp] methyl ester + NADPH + H+ <=> 3-Hydroxypimeloyl-[acp] methyl ester + NADP+ (R10120, EC 1.1.1.100). Catalysed by 3-oxoacyl-[acyl-carrier protein] reductase: IG193_08110.
* Adenylyl-[sulfur-carrier protein] => Thiocarboxy-[sulfur-carrier protein]. [Enzyme]-S-sulfanylcysteine + Adenylyl-[sulfur-carrier protein] + Reduced acceptor <=> AMP + Thiocarboxy-[sulfur-carrier protein] + [Enzyme]-cysteine + Acceptor (R07461, EC 2.8.1.4). Catalysed by tRNA uracil 4-sulfurtransferase: thiI (IG193_05875).
* 1,4-Dihydroxy-2-naphthoate + all-trans-Polyprenyl diphosphate => Demethylmenaquinol. all-trans-Polyprenyl diphosphate + 1,4-Dihydroxy-2-naphthoate <=> Demethylmenaquinol + Diphosphate + CO2 (R10757, EC 2.5.1.74). Catalysed by 1,4-dihydroxy-2-naphthoate polyprenyltransferase: IG193_02550.
* Demethylmenaquinol => Menaquinol. Demethylmenaquinol + S-Adenosyl-L-methionine <=> Menaquinol + S-Adenosyl-L-homocysteine (R09736, EC 2.1.1.163). Catalysed by demethylmenaquinone methyltransferase / 2-methoxy-6-polyprenyl-1,4-benzoquinol methylase: IG193_06970.
* 4-Hydroxy-3-polyprenylbenzoate => 2-Polyprenylphenol. 2-Polyprenylphenol + CO2 <=> 4-Hydroxy-3-polyprenylbenzoate (R04985, EC 4.1.1.98). Catalysed by 4-hydroxy-3-polyprenylbenzoate decarboxylase: IG193_07095.
* 2-Methoxy-6-all-trans-polyprenyl-1,4-benzoquinol => 5-Methoxy-2-methyl-3-(all-trans-polyprenyl)benzene-1,4-diol. S-Adenosyl-L-methionine + 2-Methoxy-6-all-trans-polyprenyl-1,4-benzoquinol <=> S-Adenosyl-L-homocysteine + 5-Methoxy-2-methyl-3-(all-trans-polyprenyl)benzene-1,4-diol (R09737, EC 2.1.1.201). Catalysed by demethylmenaquinone methyltransferase / 2-methoxy-6-polyprenyl-1,4-benzoquinol methylase: IG193_06970.
* D-Mannose 1-phosphate => GDP-mannose. GTP + D-Mannose 1-phosphate <=> Diphosphate + GDP-mannose (R00885, EC 2.7.7.13). Catalysed by mannose-1-phosphate guanylyltransferase: IG193_02260, IG193_03245, IG193_06985.
* D-Glucose 1-phosphate => UDP-glucose. UTP + D-Glucose 1-phosphate <=> Diphosphate + UDP-glucose (R00289, EC 2.7.7.9). Catalysed by UTP--glucose-1-phosphate uridylyltransferase: IG193_07645.
* (R)-Pantoate => (R)-4-Phosphopantoate. ATP + (R)-Pantoate <=> ADP + (R)-4-Phosphopantoate (R09378, EC 2.7.1.169). Catalysed by pantoate kinase: IG193_02500.
* Pantetheine 4'-phosphate => Dephospho-CoA. ATP + Pantetheine 4'-phosphate <=> Diphosphate + Dephospho-CoA (R03035, EC 2.7.7.3). Catalysed by pantetheine-phosphate adenylyltransferase: IG193_04915.
* Coenzyme F420-0 => Coenzyme F420-1. Coenzyme F420-0 + GTP + L-Glutamate <=> Coenzyme F420-1 + GDP + Orthophosphate (R09399, EC 6.3.2.31). Catalysed by coenzyme F420-0:L-glutamate ligase / coenzyme F420-1:gamma-L-glutamate ligase: IG193_08595.
* Coenzyme F420-1 => Coenzyme F420. Coenzyme F420-1 + GTP + L-Glutamate <=> Coenzyme F420 + GDP + Orthophosphate (R09400, EC 6.3.2.34). Catalysed by coenzyme F420-0:L-glutamate ligase / coenzyme F420-1:gamma-L-glutamate ligase: IG193_08595.
* AMP => ADP. ATP + AMP <=> 2 ADP (R00127, EC 2.7.4.3). Catalysed by adenylate kinase: IG193_04615, IG193_06640, IG193_07535; adenylate kinase: IG193_04630.
* Heme => Heme O. Heme + H2O + trans,trans-Farnesyl diphosphate <=> Heme O + Diphosphate (R07411, EC 2.5.1.141). Catalysed by heme o synthase: IG193_02545, IG193_08290.
* 4-Methyl-5-(2-phosphooxyethyl)thiazole + 4-Amino-5-hydroxymethyl-2-methylpyrimidine diphosphate => Thiamin monophosphate. 4-Amino-5-hydroxymethyl-2-methylpyrimidine diphosphate + 4-Methyl-5-(2-phosphooxyethyl)thiazole <=> Diphosphate + Thiamin monophosphate (R03223, EC 2.5.1.3). Catalysed by hydroxymethylpyrimidine kinase / phosphomethylpyrimidine kinase / thiamine-phosphate diphosphorylase: IG193_08165.
* NAD+ => NADP+. ATP + NAD+ <=> ADP + NADP+ (R00104, EC 2.7.1.23). Catalysed by NAD+ kinase: IG193_05100, IG193_08080.
* 6-Hydroxymethyl-7,8-dihydropterin diphosphate => N-[(7,8-Dihydropterin-6-yl)methyl]-4-(beta-D-ribofuranosyl)aniline 5'-phosphate. 6-Hydroxymethyl-7,8-dihydropterin diphosphate + 4-(beta-D-Ribofuranosyl)aniline 5'-phosphate <=> N-[(7,8-Dihydropterin-6-yl)methyl]-4-(beta-D-ribofuranosyl)aniline 5'-phosphate + Diphosphate (R10339, EC 2.5.1.105). Catalysed by 7,8-dihydropterin-6-yl-methyl-4-(beta-D-ribofuranosyl)aminobenzene 5'-phosphate synthase: IG193_02445, IG193_02935.
* 4-Amino-5-hydroxymethyl-2-methylpyrimidine => 4-Amino-2-methyl-5-(phosphooxymethyl)pyrimidine. ATP + 4-Amino-5-hydroxymethyl-2-methylpyrimidine <=> ADP + 4-Amino-2-methyl-5-(phosphooxymethyl)pyrimidine (R03471, EC 2.7.1.49). Catalysed by hydroxymethylpyrimidine kinase / phosphomethylpyrimidine kinase / thiamine-phosphate diphosphorylase: IG193_08165.
* L-Methionine => S-Adenosyl-L-methionine. Orthophosphate + Diphosphate + S-Adenosyl-L-methionine <=> ATP + L-Methionine + H2O (R00177, EC 2.5.1.6). Catalysed by S-adenosylmethionine synthetase: IG193_04405.
* Nicotinate => Nicotinate D-ribonucleotide. Nicotinate D-ribonucleotide + Diphosphate + ADP + Orthophosphate <=> Nicotinate + 5-Phospho-alpha-D-ribose 1-diphosphate + ATP + H2O + H+ (R01724, EC 6.3.4.21). Catalysed by nicotinate phosphoribosyltransferase: IG193_03015.

Modules complete in this genome
* Molybdenum cofactor biosynthesis, GTP => molybdenum cofactor (M00880)
